Methionine and cysteine metabolism in Shigella dysenteriae Sd197
Subsystem of AGORA 1.03 Shigella dysenteriae Sd197, a genome-scale metabolic model of Shigella dysenteriae Sd197. It holds 25 reactions and 28 genes.

1. Methyltransferase
   5 Methyltetrahydropteroyltri L glutamate + S-Adenosyl-L-homocysteine + proton <=> S-Adenosyl-L-methionine + Tetrahydropteroyltri L glutamate  (cytosol)
   Genes: g.231.peg.4953

2. S-adenosylhomocysteine nucleosidase reversible, EC 3.2.2.9
   S-Adenosyl-L-homocysteine + Water <=> Adenine + S-Ribosyl-L-homocysteine  (cytosol)
   Genes: g.231.peg.1470 and g.231.peg.1470

3. S-ribosylhomocysteine cleavage enzyme, EC 4.4.1.21
   S-Ribosyl-L-homocysteine => 4,5-dihydroxy-2,3-pentanedione + L-homocysteine  (cytosol)
   Genes: g.231.peg.2880

4. Methionine Synthase, EC 2.1.1.13
   5-Methyltetrahydrofolate + L-homocysteine => proton + L-methionine + 5,6,7,8-Tetrahydrofolate  (cytosol)
   Genes: 300267.13.peg.5101

5. Methionine Adenosyltransferase, EC 2.5.1.6
   ATP + Water + L-methionine => S-Adenosyl-L-methionine + hydrogenphosphate + Diphosphate  (cytosol)
   Genes: g.231.peg.3335

6. methionine g lyase, EC 4.4.1.11
   Water + L-methionine => 2-Oxobutanoate + Methanethiol + Ammonium  (cytosol)
   Genes: g.231.peg.892

7. O-succinylhomoserine lyase (elimination), reversible, EC 2.5.1.48, 4.2.99.9, 4.3.1
   Water + O-Succinyl-L-homoserine <=> 2-Oxobutanoate + proton + Ammonium + Succinate  (cytosol)
   Genes: g.231.peg.3756

8. O-succinylhomoserine lyase reversible
   L-cysteine + O-Succinyl-L-homoserine <=> L-cystathionine + proton + Succinate  (cytosol)
   Genes: 300267.13.peg.4463

9. cystathionine b-lyase, EC 4.4.1.8
   L-cystathionine + Water => L-homocysteine + Ammonium + pyruvate  (cytosol)
   Genes: 300267.13.peg.2224 or 300267.13.peg.3671

10. 5 methyltetrahydropteroyltriglutamate homocysteine S methyltransferase
   5 Methyltetrahydropteroyltri L glutamate + L-homocysteine => L-methionine + Tetrahydropteroyltri L glutamate  (cytosol)
   Genes: 300267.13.peg.4622

11. D-cysteine desulfhydrase
   D-Cysteine + Water <=> Hydrogen sulfide + Ammonium + pyruvate  (cytosol)

12. cysteine synthase, EC 2.5.1.47, 2.5.1.65
   O-Acetyl-L-serine + Hydrogen sulfide => acetate + L-cysteine + proton  (cytosol)
   Genes: 300267.13.peg.3148 or 300267.13.peg.3154

13. cysteine synthase (Thiosulfate)
   O-Acetyl-L-serine + Reduced thioredoxin + thiosulfate(2-) <=> acetate + L-cysteine + proton + Sulfite + Oxidized thioredoxin  (cytosol)
   Genes: 300267.13.peg.3148 or 300267.13.peg.3154

14. Cysteine Desulfhydrase, EC 4.4.1.1, 4.4.1.28, 4.4.1.8
   L-cysteine + Water => Hydrogen sulfide + Ammonium + pyruvate  (cytosol)
   Genes: g.231.peg.2945

15. O-succinylhomoserine lyase (H2S), irreversible, EC 2.5.1.-, 2.5.1.48
   Hydrogen sulfide + O-Succinyl-L-homoserine => proton + L-homocysteine + Succinate  (cytosol)
   Genes: 300267.13.peg.4463

16. sulfite reductase (NADPH2), EC 1.8.1.2
   3 Water + Hydrogen sulfide + 3 Nicotinamide adenine dinucleotide phosphate <=> 5 proton + 3 Nicotinamide adenine dinucleotide phosphate - reduced + Sulfite  (cytosol)
   Genes: g.231.peg.2433 and g.231.peg.2575

17. Cysteine racemase
   L-cysteine <=> D-Cysteine  (cytosol)

18. O-Acetyl-L-homoserine succinate-lyase (adding cysteine), EC 2.5.1.48
   O-Acetyl-L-homoserine + L-cysteine => acetate + L-cystathionine + proton  (cytosol)
   Genes: 300267.13.peg.4463

19. homoserine O-succinyltransferase, EC 2.3.1.46
   L-homoserine + Succinyl-CoA => Coenzyme A + O-Succinyl-L-homoserine  (cytosol)
   Genes: 300267.13.peg.5113

20. 3-Mercaptolactate:NAD+ Oxidoreductase
   3-Mercaptolactate + Nicotinamide adenine dinucleotide <=> proton + 3-mercaptopyruvate + Nicotinamide adenine dinucleotide - reduced  (cytosol)
   Genes: g.231.peg.4706

21. 3-Mercaptopyruvate Sulfurtransferase, EC 2.8.1.2
   hydrogen cyanide + 3-mercaptopyruvate => proton + pyruvate + thiocyanate  (cytosol)
   Genes: g.231.peg.5670

22. RE3009C
   Phosphoadenosine phosphosulfate + Reduced thioredoxin => 2 proton + adenosine 3,5-bismonophosphate(4-) + Sulfite + Oxidized thioredoxin  (cytosol)
   Genes: g.231.peg.2285 and unknown gene

23. Serine acetyltransferase (EC 2.3.1.30)
   Acetyl-CoA + L-serine => O-Acetyl-L-serine + Coenzyme A  (cytosol)
   Genes: 300267.13.peg.4755 or 300267.13.peg.863

24. 2-keto-4-methylthiobutyrate transamination, EC 2.6.1.5, 2.6.1.57
   2-keto-4-methylthiobutyrate + L-glutamate(1-) => 2-Oxoglutarate + L-methionine  (cytosol)
   Genes: g.231.peg.2238 or g.231.peg.5035 or g.231.peg.5711

25. L-Serine Ammonia-Lyase Ec:4.3.1.17
   L-serine => Ammonium + pyruvate  (cytosol)
   Genes: (g.231.peg.3805 or g.231.peg.1534 or g.231.peg.2252) and (g.231.peg.3805 or g.231.peg.1534 or g.231.peg.2252)